AGORA2 Escherichia coli KTE182: Pyrimidine catabolism
Organism: Escherichia coli KTE182
16 reactions and 22 genes.

- 2-Deoxy-5-hydroxymethylcytidine-5-diphosphate + ATP ⇌ 2-Deoxy-5-hydroxymethylcytidine-5-triphosphate + ADP in the cytosol. ATP:2-deoxy-5-hydroxymethylcytidine-5-diphosphate phosphotransferase, encoded by WP_000963841.1.
- cytosine + H2O + H+ → Ammonium + uracil in the cytosol. Cytosine Deaminase (EC 3.5.4.1), encoded by WP_001538353.1 or A13A_RS18245. Rhea 20608; KEGG R00974; MetaNetX MNXR96927.
- phosphate + Uridine ⇌ alpha-D-Ribose 1-phosphate + uracil in the cytosol. Pyrimidine-Nucleoside Phosphorylase (Uracil) (EC 2.4.2.2, 2.4.2.3), encoded by A13A_RS25330 or WP_000045178.1. Rhea 24391; KEGG R01876; MetaNetX MNXR103377.
- dCTP + 2 H2O → dUMP + Ammonium + Diphosphate in the cytosol. dCTP aminohydrolase (dUMP-forming), encoded by WP_000553553.1 or A13A_RS09135. MetaNetX MNXR93919.
- dUMP + H2O → Deoxyuridine + phosphate in the cytosol. 5-Nucleotidase (dUMP) (EC 3.1.3.5, 3.1.3.89), encoded by (A13A_RS24510 or A13A_RS17630 or A13A_RS24525 or A13A_RS24520) or A13A_RS05850. Rhea 29358; KEGG R02102; MetaNetX MNXR102028.
- 5,6-dihydrouracil + H2O → N-carbamoyl-beta-alaninate + H+ in the cytosol. Dihydropyrimidinase (5, 6-Dihydrouracil) (EC 3.5.2.2), encoded by A13A_RS22460 or A13A_RS10080. Rhea 16124; KEGG R02269; MetaNetX MNXR97432.
- 5,6-dihydrothymine + H2O → 3-Ureidoisobutyrate + H+ in the cytosol. Dihydropyrimidinase (Dihydrothymine) (EC 3.5.2.2), encoded by A13A_RS10080 or A13A_RS22460. MetaNetX MNXR97433.
- dUTP + H2O → dUMP + H+ + Diphosphate in the cytosol. DUTP Diphosphatase (EC 3.6.1.-, 3.6.1.23, 3.6.1.9), encoded by (A13A_RS00650 or WP_000976070.1) or (WP_000892317.1 or WP_001305111.1 or A13A_RS03510). Rhea 10251; KEGG R02100; MetaNetX MNXR97822.
- 5-Methylcytosine + H2O + H+ → Ammonium + Thymine in the cytosol. 5-Methylcytosine aminohydrolase (EC 3.5.4.1), encoded by A13A_RS18245 or WP_001538353.1. MetaNetX MNXR83288.
- phosphate + Thymidine ⇌ 2-Deoxy-D-ribose 1-phosphate + Thymine in the cytosol. Thymidine Phosphorylase (EC 2.4.2.2, 2.4.2.4), encoded by A13A_RS21240 or WP_001540634.1. KEGG R01570; MetaNetX MNXR104887.
- H2O + UMP → phosphate + Uridine in the cytosol. 5-Nucleotidase (UMP) (EC 3.1.3.5), encoded by A13A_RS24510 or A13A_RS24525 or A13A_RS17630 or A13A_RS24520. Rhea 29362; KEGG R00963; MetaNetX MNXR102032.
- dCMP + H2O → Deoxycytidine + phosphate in the cytosol. 5-Nucleotidase (dCMP) (EC 3.1.3.5, 3.1.3.89), encoded by A13A_RS24520 or A13A_RS17630 or A13A_RS24525 or A13A_RS24510. Rhea 29366; KEGG R01664; MetaNetX MNXR102033.
- Deoxycytidine + H2O + H+ → Deoxyuridine + Ammonium in the cytosol. Deoxycytidine Deaminase (EC 3.5.4.5), encoded by (A13A_RS09135 or WP_000553553.1) or A13A_RS17395. Rhea 13436; KEGG R02485; MetaNetX MNXR97207.
- CMP + H2O → Cytidine + phosphate in the cytosol. 5-Nucleotidase (CMP) (EC 3.1.3.5, 3.1.3.91), encoded by A13A_RS24520 or A13A_RS17630 or A13A_RS24525 or A13A_RS24510. Rhea 29370; KEGG R00511; MetaNetX MNXR102034.
- Cytidine + H2O + H+ → Ammonium + Uridine in the cytosol. Cytidine Deaminase (EC 3.5.4.5), encoded by (A13A_RS09135 or WP_000553553.1) or A13A_RS17395. Rhea 16072; KEGG R01878; MetaNetX MNXR97039.
- dTMP + H2O → phosphate + Thymidine in the cytosol. 5-Nucleotidase (dTMP) (EC 3.1.3.35, 3.1.3.5, 3.1.3.89), encoded by A13A_RS24520 or A13A_RS24510 or A13A_RS24525 or A13A_RS17630. Rhea 11083; KEGG R01569; MetaNetX MNXR102035.